One subsystem of Path2Models BMID000000142288, a genome-scale metabolic model of Riemerella anatipestifer RA-CH-1: 4 reactions and 2 genes.
The model assigns no subsystems; reactions are grouped by the KEGG pathway of their KEGG reaction, so a group may be only a fragment of its pathway. Arrows are two-way because the pipeline did not curate directions.

reaction | equation | compartment | EC | gene rule | PMID
protein N6-(octanoyl)lysine:sulfur sulfurtransferase | 2 5'-deoxyadenosine + 2 L-methionine zwitterion + a [lipoyl-carrier protein] N6-lipoyl-L-lysine <-> 2 S-adenosyl-L-methionine + Protein N6-(octanoyl)lysine + 2 a sulfur acceptor | intracellular | 2.8.1.8 | B739_1451 | -
octanoyl-[acp]:protein N6-octanoyltransferase | apoprotein + octanoyl-[acyl-carrier protein] <-> Protein N6-(octanoyl)lysine + holo-[acyl-carrier protein] | intracellular | 2.3.1.181 | B739_1789 | -
lipoyl-[acp]:protein N6-lipoyltransferase | holo-[acyl-carrier protein] + a [lipoyl-carrier protein] N6-lipoyl-L-lysine <-> Lipoyl-[acp] + apoprotein | intracellular | 2.3.1.181 | B739_1789 | -
octanoyl-[acp]:sulfur sulfurtransferase | 2 5'-deoxyadenosine + 2 L-methionine zwitterion + Lipoyl-[acp] <-> 2 S-adenosyl-L-methionine + 2 a sulfur acceptor + octanoyl-[acyl-carrier protein] | intracellular | 2.8.1.8 | B739_1451 | -

Subsystem: Lipoic acid metabolism